Reactions with no subsystem in Mycobacterium avium subsp. paratuberculosis K-10 (part 1 of 2)
Subsystem of KBase model GCF_000007865.1, a genome-scale metabolic model of Mycobacterium avium subsp. paratuberculosis K-10. It holds 255 reactions and 275 genes.

reaction | equation | compartment | EC | gene rule | PMID
rxn10298_c0: palmitoyl-lipoteichoic acid synthesis (n=24), linked, glucose substituted | 24 UDP-glucose + Palmitoyllipoteichoic acid (n=24), linked, unsubstituted ⇌ 24 UDP + Palmitoyllipoteichoic acid (n=24), linked, glucose substituted | cytosol | 2.4.1.52 | MAP_RS09785 | -
rxn05250_c0: FACOAL160(ISO) | ATP + CoA + fa6 → PPi + AMP + fa6coa | cytosol | 6.2.1.3 | MAP_RS13245 and MAP_RS18765 and MAP_RS11375 and MAP_RS02585 and MAP_RS12180 and MAP_RS02805 and MAP_RS19045 and MAP_RS12250 and MAP_RS12240 and MAP_RS09780 and MAP_RS05895 and MAP_RS06305 and MAP_RS10520 and MAP_RS14000 and MAP_RS12140 and MAP_RS07450 and MAP_RS13165 and MAP_RS04950 and MAP_RS03990 and MAP_RS18715 and MAP_RS17980 and MAP_RS11940 and MAP_RS18010 and MAP_RS08370 and MAP_RS19230 and MAP_RS11125 and MAP_RS00140 and MAP_RS12245 and MAP_RS06395 and MAP_RS02835 and MAP_RS05300 and MAP_RS16875 and MAP_RS07215 and MAP_RS08695 and MAP_RS14710 and MAP_RS20750 and MAP_RS22015 | -
rxn10219_c0: isohexadecanoyl-1-acylglycerol-3-phosphate O-acyltransferase | fa6coa + 1-isohexadecanoyl-sn-glycerol 3-phosphate → CoA + H+ + 1,2-diisohexadecanoyl-sn-glycerol 3-phosphate | cytosol | 2.3.1.51 | MAP_RS01035 and MAP_RS01030 and MAP_RS09755 and MAP_RS01040 and MAP_RS11715 | -
rxn10225_c0: isohexadecanoyl-phosphatidate cytidylyltransferase | CTP + 1,2-diisohexadecanoyl-sn-glycerol 3-phosphate ⇌ PPi + H+ + CDP-1,2-diisohexadecanoylglycerol | cytosol | 2.7.7.41 | MAP_RS15065 | -
rxn10231_c0: isohexadecanoyl-CDPdiacylglycerol-serine O-phosphatidyltransferase | L-Serine + CDP-1,2-diisohexadecanoylglycerol → CMP + 2 H+ + Diisohexadecanoylphosphatidylserine | cytosol | 2.7.8.8 | MAP_RS20155 | -
rxn10237_c0: isohexadecanoyl-phosphatidylserine decarboxylase | 2 H+ + Diisohexadecanoylphosphatidylserine ⇌ CO2 + Diisohexadecanoylphosphatidylethanolamine | cytosol | 4.1.1.65 | MAP_RS20160 | -
rxn10264_c0: isohexadecanoyl-CDPdiacylglycerol:sn-glycerol-3-phosphate 3-phosphatidyltransferase | Glycerol-3-phosphate + CDP-1,2-diisohexadecanoylglycerol ⇌ CMP + Diisohexadecanoylphosphatidylglycerophosphate | cytosol | 2.7.8.5 | MAP_RS07820 and MAP_RS13825 and MAP_RS14620 | -
rxn10210_c0: isohexadecanoyl-glycerol-3-phosphate O-acyltransferase | Glycerol-3-phosphate + fa6coa → CoA + 1-isohexadecanoyl-sn-glycerol 3-phosphate | cytosol | 2.3.1.15 | MAP_RS11710 and MAP_RS06400 | -
rxn05456_c0: 14-methyl-pentadecanoyl-ACP:[acyl-carrier-protein] transferase | CoA + 2 H+ + 14-methyl-pentadecanoyl-ACP ⇌ fa6coa + ACP | cytosol | 2.3.1.0 | MAP_RS06960 and MAP_RS10145 and MAP_RS11060 and MAP_RS06965 | -
rxn05457_c0: [Acyl-carrier-protein] acetyltransferase | CoA + Myristoyl-ACP ⇌ Myristoyl-CoA + ACP | cytosol | - | MAP_RS06965 and MAP_RS10145 and MAP_RS11060 and MAP_RS06960 | -
rxn10203_c0: myristoyl-glycerol-3-phosphate O-acyltransferase | Glycerol-3-phosphate + Myristoyl-CoA → CoA + 1-tetradecanoyl-sn-glycerol 3-phosphate | cytosol | 2.3.1.15 | MAP_RS11710 and MAP_RS06400 | -
rxn10212_c0: myristoyl-1-acylglycerol-3-phosphate O-acyltransferase | H+ + Myristoyl-CoA + 1-tetradecanoyl-sn-glycerol 3-phosphate → CoA + 1,2-ditetradecanoyl-sn-glycerol 3-phosphate | cytosol | 2.3.1.51 | MAP_RS01035 and MAP_RS09755 and MAP_RS01030 and MAP_RS01040 and MAP_RS11715 | -
rxn05459_c0: stearyl-ACP:[acyl-carrier-protein] transferase | CoA + H+ + Octodecanoyl-ACP ⇌ strcoa + ACP | cytosol | 2.3.1.3 | MAP_RS06965 and MAP_RS10145 and MAP_RS11060 and MAP_RS06960 | -
rxn10213_c0: stearoyl-1-acylglycerol-3-phosphate O-acyltransferase | H+ + strcoa + 1-octadecanoyl-sn-glycerol 3-phosphate → CoA + 1,2-dioctadecanoyl-sn-glycerol 3-phosphate | cytosol | 2.3.1.51 | MAP_RS01035 and MAP_RS09755 and MAP_RS01030 and MAP_RS01040 and MAP_RS11715 | -
rxn05453_c0: 13-methyl-tetra-decanoyl-ACP:[acyl-carrier-protein] transferase | CoA + 2 H+ + 13-methyl-tetra-decanoyl-ACP ⇌ fa3coa + ACP | cytosol | 2.3.1.0 | MAP_RS06965 and MAP_RS10145 and MAP_RS11060 and MAP_RS06960 | -
rxn10208_c0: isopentadecanoyl-glycerol-3-phosphate O-acyltransferase | Glycerol-3-phosphate + fa3coa → CoA + 1-isopentadecanoyl-sn-glycerol 3-phosphate | cytosol | 2.3.1.15 | MAP_RS11710 and MAP_RS06400 | -
rxn10217_c0: isopentadecanoyl-1-acylglycerol-3-phosphate O-acyltransferase | fa3coa + 1-isopentadecanoyl-sn-glycerol 3-phosphate → CoA + H+ + 1,2-diisopentadecanoyl-sn-glycerol 3-phosphate | cytosol | 2.3.1.51 | MAP_RS01035 and MAP_RS09755 and MAP_RS01030 and MAP_RS01040 and MAP_RS11715 | -
rxn10223_c0: isopentadecanoyl-phosphatidate cytidylyltransferase | CTP + 1,2-diisopentadecanoyl-sn-glycerol 3-phosphate ⇌ PPi + H+ + CDP-1,2-diisopentadecanoylglycerol | cytosol | 2.7.7.41 | MAP_RS15065 | -
rxn10262_c0: isopentadecanoyl-CDPdiacylglycerol:sn-glycerol-3-phosphate 3-phosphatidyltransferase | Glycerol-3-phosphate + CDP-1,2-diisopentadecanoylglycerol ⇌ CMP + Diisopentadecanoylphosphatidylglycerophosphate | cytosol | 2.7.8.5 | MAP_RS07820 and MAP_RS13825 and MAP_RS14620 | -
rxn10229_c0: isopentadecanoyl-CDPdiacylglycerol-serine O-phosphatidyltransferase | L-Serine + CDP-1,2-diisopentadecanoylglycerol → CMP + 2 H+ + Diisopentadecanoylphosphatidylserine | cytosol | 2.7.8.8 | MAP_RS20155 | -
rxn10235_c0: isopentadecanoyl-phosphatidylserine decarboxylase | 2 H+ + Diisopentadecanoylphosphatidylserine ⇌ CO2 + Diisopentadecanoylphosphatidylethanolamine | cytosol | 4.1.1.65 | MAP_RS20160 | -
rxn05358_c0: 2-methylbutanoyl-CoA:[acyl-carrier-protein] transferase | 2-Methylbutyryl-CoA + ACP ⇌ CoA + H+ + 2-methylbutyryl-ACP | cytosol | 2.3.1.0 | MAP_RS06965 and MAP_RS10145 and MAP_RS11060 and MAP_RS06960 | -
rxn05359_c0: 4-methyl-3-oxo-hexanoyl-ACP:malonyl-[acyl-carrier-protein] C-acyltransferase (decarboxylating) | Malonyl-acyl-carrierprotein- + 2-methylbutyryl-ACP → CO2 + ACP + 4-methyl-3-oxo-hexanoyl-ACP | cytosol | 2.3.1.0 | MAP_RS21600 and MAP_RS20655 and MAP_RS10160 and MAP_RS17915 and MAP_RS10155 | -
rxn05408_c0: 2-methylpropionyl-CoA:[acyl-carrier-protein] transferase | Isobutyryl-CoA + ACP ⇌ CoA + H+ + isobutyryl-ACP | cytosol | 2.3.1.0 | MAP_RS06965 and MAP_RS10145 and MAP_RS11060 and MAP_RS06960 | -
rxn05409_c0: 2-methylpropionyl-ACP:malonyl-[acyl-carrier-protein] C-acyltransferase (decarboxylating) | Malonyl-acyl-carrierprotein- + isobutyryl-ACP → CO2 + ACP + 4-methyl-3-oxo-pentanoyl-ACP | cytosol | 2.3.1.0 | MAP_RS21600 and MAP_RS20655 and MAP_RS10160 and MAP_RS17915 and MAP_RS10155 | -
rxn05452_c0: 14-methyl-hexa-decanoyl-ACP:[acyl-carrier-protein] transferase | CoA + 2 H+ + 14-methyl-hexa-decanoyl-ACP ⇌ fa12coa + ACP | cytosol | 2.3.1.0 | MAP_RS06965 and MAP_RS10145 and MAP_RS11060 and MAP_RS06960 | -
rxn10215_c0: anteisoheptadecanoyl-1-acylglycerol-3-phosphate O-acyltransferase | fa12coa + 1-anteisoheptadecanoyl-sn-glycerol 3-phosphate → CoA + H+ + 1,2-dianteisoheptadecanoyl-sn-glycerol 3-phosphate | cytosol | 2.3.1.51 | MAP_RS01035 and MAP_RS09755 and MAP_RS01030 and MAP_RS01040 and MAP_RS11715 | -
rxn10221_c0: anteisoheptadecanoyl-phosphatidate cytidylyltransferase | CTP + 1,2-dianteisoheptadecanoyl-sn-glycerol 3-phosphate ⇌ PPi + H+ + CDP-1,2-dianteisoheptadecanoylglycerol | cytosol | 2.7.7.41 | MAP_RS15065 | -
rxn10227_c0: anteisoheptadecanoyl-CDPdiacylglycerol-serine O-phosphatidyltransferase | L-Serine + CDP-1,2-dianteisoheptadecanoylglycerol → CMP + 2 H+ + Dianteisoheptadecanoylphosphatidylserine | cytosol | 2.7.8.8 | MAP_RS20155 | -
rxn10233_c0: anteisoheptadecanoyl-phosphatidylserine decarboxylase | 2 H+ + Dianteisoheptadecanoylphosphatidylserine ⇌ CO2 + Dianteisoheptadecanoylphosphatidylethanolamine | cytosol | 4.1.1.65 | MAP_RS20160 | -
bio1_biomass: GramPositiveBiomass auto biomass | 41.2914 ATP + 0.00793966 NAD + 0.00793966 NADP + 0.00793966 CoA + 0.00793966 FAD + 0.00793966 Pyridoxal phosphate + 0.00793966 S-Adenosyl-L-methionine + 0.261005 L-Glutamate + 0.00793966 Heme + 0.00793966 Mn2+ + 0.409331 Glycine + 0.00793966 Zn2+ + 0.267561 L-Alanine + 0.0424026 GTP + 0.323695 L-Lysine + 0.148326 L-Aspartate + 0.00793966 GSH + 0.00793966 Sulfate + 0.193398 L-Arginine + 0.0261242 CTP + 0.261005 L-Glutamine + 0.216753 L-Serine + 0.00793966 TPP + 0.00793966 Cu2+ + 0.113498 L-Methionine + 0.0282247 UTP + 0.00793966 Ca2+ + 0.0544956 L-Tryptophan + 0.176189 L-Phenylalanine + 41.257 H+ + 0.11104 L-Tyrosine + 0.056954 L-Cysteine + 0.00793966 Tetrahydrofolate + 0.00793966 Cl- + 0.34746 L-Leucine + 0.00824848 dATP + 0.00793966 Putrescine + 0.0819482 L-Histidine + 0.161028 L-Proline + 0.148326 L-Asparagine + 0.00793966 Co2+ + 0.307716 L-Valine + 0.186842 L-Threonine + 0.00793966 Calomide + 0.00793966 10-Formyltetrahydrofolate + 0.00793966 K+ + 0.00793966 Riboflavin + 0.0186195 dGTP + 0.00793966 Mg + 0.00793966 Spermidine + 0.270429 L-Isoleucine + 0.00793966 5-Methyltetrahydrofolate + 0.0186195 dCTP + 0.00824848 TTP + 0.00793966 Siroheme + 0.00180606 Bactoprenyl diphosphate + 0.00793966 Fe2+ + 0.00793966 fe3 + 0.00180606 tcam + 0.00793966 ACP + 0.00793966 2-Demethylmenaquinone 8 + 0.00793966 Menaquinone 8 + 0.00858713 phosphatidylethanolamine dioctadecanoyl + 0.00858713 Phosphatidylglycerol dioctadecanoyl + 0.00793966 Ubiquinone-8 + 0.00180606 Peptidoglycan polymer (n subunits) + 0.00180606 glycerol teichoic acid (n=45), linked, unsubstituted + 0.00180606 glycerol teichoic acid (n=45), linked, D-ala substituted + 0.00180606 glycerol teichoic acid (n=45), linked, glucose substituted + 0.00858713 Diisoheptadecanoylphosphatidylethanolamine + 0.00858713 Dianteisoheptadecanoylphosphatidylethanolamine + 0.00858713 Diisoheptadecanoylphosphatidylglycerol + 0.00858713 Dianteisoheptadecanoylphosphatidylglycerol + 0.00180606 Stearoyllipoteichoic acid (n=24), linked, unsubstituted + 0.00180606 Isoheptadecanoyllipoteichoic acid (n=24), linked, unsubstituted + 0.00180606 Anteisoheptadecanoyllipoteichoic acid (n=24), linked, unsubstituted + 0.00180606 Stearoyllipoteichoic acid (n=24), linked, glucose substituted + 0.00180606 Isoheptadecanoyllipoteichoic acid (n=24), linked, glucose substituted + 0.00180606 Anteisoheptadecanoyllipoteichoic acid (n=24), linked, glucose substituted + 0.00180606 Stearoyllipoteichoic acid (n=24), linked, N-acetyl-D-glucosamine + 0.00180606 Isoheptadecanoyllipoteichoic acid (n=24), linked, N-acetyl-D-glucosamine + 0.00180606 Anteisoheptadecanoyllipoteichoic acid (n=24), linked, N-acetyl-D-glucosamine + 0.00180606 Stearoyllipoteichoic acid (n=24), linked, D-alanine substituted + 0.00180606 Isoheptadecanoyllipoteichoic acid (n=24), linked, D-alanine substituted + 0.00180606 Anteisoheptadecanoyllipoteichoic acid (n=24), linked, D-alanine substituted + 0.00858713 Stearoylcardiolipin (B. subtilis) + 0.00858713 Isoheptadecanoylcardiolipin (B. subtilis) + 0.00858713 Anteisoheptadecanoylcardiolipin (B. subtilis) + Protein biosynthesis + DNA replication + RNA transcription → 45.354 H2O + 41.257 ADP + 41.2491 Phosphate + 0.184882 PPi + 0.00793966 Dimethylbenzimidazole + 0.00793966 Cobinamide + Biomass + 0.00793966 apo-ACP + 0.00722423 Peptidoglycan polymer (n-1 subunits) | cytosol | - | - | -
rxn10199_c0: Peptidoglycan subunit synthesis | Undecaprenyl-diphospho-N-acetylmuramoyl--N-acetylglucosamine-L-ala-D-glu-meso-2-6-diaminopimeloyl-D-ala-D-ala + Peptidoglycan polymer (n-1 subunits) ⇌ Bactoprenyl diphosphate + Peptidoglycan polymer (n subunits) | cytosol | - | MAP_RS00335 and MAP_RS02000 | -
rxn10196_c0: Teichoic acid (D-alanine substituted) export | Prenol-45n teichoic acid-alanine substituted + Peptidoglycan polymer (n-1 subunits) → H+ + Undecaprenylphosphate + glycerol teichoic acid (n=45), linked, D-ala substituted | cytosol | 3.6.3.40 | - | -
rxn10195_c0: Teichoic acid (glucose substituted) export | Prenol-45n teichoic acid-glucose substituted + Peptidoglycan polymer (n-1 subunits) → H+ + Undecaprenylphosphate + glycerol teichoic acid (n=45), linked, glucose substituted | cytosol | 3.6.3.40 | - | -
rxn10194_c0: Teichoic acid (unsubstituted) export | Prenol-45n teichoic acid + Peptidoglycan polymer (n-1 subunits) → H+ + Undecaprenylphosphate + glycerol teichoic acid (n=45), linked, unsubstituted | cytosol | 3.6.3.40 | - | -
rxn10260_c0: anteisoheptadecanoyl-CDPdiacylglycerol:sn-glycerol-3-phosphate 3-phosphatidyltransferase | Glycerol-3-phosphate + CDP-1,2-dianteisoheptadecanoylglycerol ⇌ CMP + Dianteisoheptadecanoylphosphatidylglycerophosphate | cytosol | 2.7.8.5 | MAP_RS07820 and MAP_RS13825 and MAP_RS14620 | -
rxn10266_c0: anteisoheptadecanoyl-Phosphatidylglycerophosphate phosphohydrolase | H2O + Dianteisoheptadecanoylphosphatidylglycerophosphate → Phosphate + H+ + Dianteisoheptadecanoylphosphatidylglycerol | cytosol | 3.1.3.27 | - | -
rxn10338_c0: anteisoheptadecanoyl-cardiolipin synthase | 2 Dianteisoheptadecanoylphosphatidylglycerol → Glycerol + Anteisoheptadecanoylcardiolipin (B. subtilis) | cytosol | - | - | -
rxn10254_c0: anteisoheptadecanoyl-Diacylglycerol kinase | ADP + 1,2-dianteisoheptadecanoyl-sn-glycerol 3-phosphate → ATP + 1,2-Dianteisoheptadecanoyl-sn-glycerol | cytosol | 2.7.1.107 | - | -
rxn10284_c0: anteisoheptadecanoyl-UDP-glucosyltransferase (monoglucosyl) | UDP-glucose + 1,2-Dianteisoheptadecanoyl-sn-glycerol → UDP + Monoglucosyl-1,2 dianteisoheptadecanoylglycerol | cytosol | - | - | -
rxn10275_c0: anteisoheptadecanoyl-UDP-glucosyltransferase (diglucosyl) | UDP-glucose + Monoglucosyl-1,2 dianteisoheptadecanoylglycerol → UDP + Diglucosyl-1,2 dianteisoheptadecanoylglycerol | cytosol | - | - | -
rxn10293_c0: anteisoheptadecanoyl-lipoteichoic acid synthesis (n=24), linked, unsubstituted | 24 CDPglycerol + Diglucosyl-1,2 dianteisoheptadecanoylglycerol → 24 CMP + 24 H+ + Anteisoheptadecanoyllipoteichoic acid (n=24), linked, unsubstituted | cytosol | 2.7.8.12 | - | -
rxn10311_c0: anteisoheptadecanoyl-lipoteichoic acid synthesis (n=24), linked, N-acetylglucosamine substituted | 24 UDP-N-acetylglucosamine + Anteisoheptadecanoyllipoteichoic acid (n=24), linked, unsubstituted ⇌ 24 UDP + Anteisoheptadecanoyllipoteichoic acid (n=24), linked, N-acetyl-D-glucosamine | cytosol | 2.7.8.- | MAP_RS12550 | -
rxn10302_c0: anteisoheptadecanoyl-lipoteichoic acid synthesis (n=24), linked, glucose substituted | 24 UDP-glucose + Anteisoheptadecanoyllipoteichoic acid (n=24), linked, unsubstituted ⇌ 24 UDP + Anteisoheptadecanoyllipoteichoic acid (n=24), linked, glucose substituted | cytosol | 2.4.1.52 | MAP_RS09785 | -
rxn10320_c0: anteisoheptadecanoyl-lipoteichoic acid synthesis (n=24), unlinked, D-alanine substituted | 24 ATP + 24 D-Alanine + Anteisoheptadecanoyllipoteichoic acid (n=24), linked, unsubstituted → 24 PPi + 24 AMP + 48 H+ + Anteisoheptadecanoyllipoteichoic acid (n=24), linked, D-alanine substituted | cytosol | - | - | -
rxn10206_c0: anteisoheptadecanoyl-glycerol-3-phosphate O-acyltransferase | Glycerol-3-phosphate + fa12coa → CoA + 1-anteisoheptadecanoyl-sn-glycerol 3-phosphate | cytosol | 2.3.1.15 | MAP_RS11710 and MAP_RS06400 | -
rxn05451_c0: 12-methyl-tetra-decanoyl-ACP:[acyl-carrier-protein] transferase | CoA + 2 H+ + 12-methyl-tetra-decanoyl-ACP ⇌ fa4coa + ACP | cytosol | 2.3.1.0 | MAP_RS06960 and MAP_RS10145 and MAP_RS11060 and MAP_RS06965 | -
rxn10209_c0: anteisopentadecanoyl-glycerol-3-phosphate O-acyltransferase | Glycerol-3-phosphate + fa4coa → CoA + 1-anteisopentadecanoyl-sn-glycerol 3-phosphate | cytosol | 2.3.1.15 | MAP_RS11710 and MAP_RS06400 | -
rxn10218_c0: anteisopentadecanoyl-1-acylglycerol-3-phosphate O-acyltransferase | fa4coa + 1-anteisopentadecanoyl-sn-glycerol 3-phosphate → CoA + H+ + 1,2-dianteisopentadecanoyl-sn-glycerol 3-phosphate | cytosol | 2.3.1.51 | MAP_RS01035 and MAP_RS09755 and MAP_RS01030 and MAP_RS01040 and MAP_RS11715 | -
rxn10224_c0: anteisopentadecanoyl-phosphatidate cytidylyltransferase | CTP + 1,2-dianteisopentadecanoyl-sn-glycerol 3-phosphate ⇌ PPi + H+ + CDP-1,2-dianteisopentadecanoylglycerol | cytosol | 2.7.7.41 | MAP_RS15065 | -
rxn10230_c0: anteisopentadecanoyl-CDPdiacylglycerol-serine O-phosphatidyltransferase | L-Serine + CDP-1,2-dianteisopentadecanoylglycerol → CMP + 2 H+ + Dianteisopentadecanoylphosphatidylserine | cytosol | 2.7.8.8 | MAP_RS20155 | -
rxn10236_c0: anteisopentadecanoyl-phosphatidylserine decarboxylase | 2 H+ + Dianteisopentadecanoylphosphatidylserine ⇌ CO2 + Dianteisopentadecanoylphosphatidylethanolamine | cytosol | 4.1.1.65 | MAP_RS20160 | -
rxn10263_c0: anteisopentadecanoyl-CDPdiacylglycerol:sn-glycerol-3-phosphate 3-phosphatidyltransferase | Glycerol-3-phosphate + CDP-1,2-dianteisopentadecanoylglycerol ⇌ CMP + Dianteisopentadecanoylphosphatidylglycerophosphate | cytosol | 2.7.8.5 | MAP_RS07820 and MAP_RS13825 and MAP_RS14620 | -
rxn05455_c0: 12-methyl-tridecanoyl-ACP:[acyl-carrier-protein] transferase | CoA + 2 H+ + 12-methyl-tridecanoyl-ACP ⇌ fa1coa + ACP | cytosol | 2.3.1.0 | MAP_RS06960 and MAP_RS10145 and MAP_RS11060 and MAP_RS06965 | -
rxn10216_c0: isotetradecanoyl-1-acylglycerol-3-phosphate O-acyltransferase | fa1coa + 1-isotetradecanoyl-sn-glycerol 3-phosphate → CoA + H+ + 1,2-diisotetradecanoyl-sn-glycerol 3-phosphate | cytosol | 2.3.1.51 | MAP_RS01035 and MAP_RS09755 and MAP_RS01030 and MAP_RS01040 and MAP_RS11715 | -
rxn10222_c0: isotetradecanoyl-phosphatidate cytidylyltransferase | CTP + 1,2-diisotetradecanoyl-sn-glycerol 3-phosphate ⇌ PPi + H+ + CDP-1,2-diisotetradecanoylglycerol | cytosol | 2.7.7.41 | MAP_RS15065 | -
rxn10228_c0: isotetradecanoyl-CDPdiacylglycerol-serine O-phosphatidyltransferase | L-Serine + CDP-1,2-diisotetradecanoylglycerol → CMP + 2 H+ + Diisotetradecanoylphosphatidylserine | cytosol | 2.7.8.8 | MAP_RS20155 | -
rxn10234_c0: isotetradecanoyl-phosphatidylserine decarboxylase | 2 H+ + Diisotetradecanoylphosphatidylserine ⇌ CO2 + Diisotetradecanoylphosphatidylethanolamine | cytosol | 4.1.1.65 | MAP_RS20160 | -
rxn10261_c0: isotetradecanoyl-CDPdiacylglycerol:sn-glycerol-3-phosphate 3-phosphatidyltransferase | Glycerol-3-phosphate + CDP-1,2-diisotetradecanoylglycerol ⇌ CMP + Diisotetradecanoylphosphatidylglycerophosphate | cytosol | 2.7.8.5 | MAP_RS07820 and MAP_RS13825 and MAP_RS14620 | -
rxn10207_c0: isotetradecanoyl-glycerol-3-phosphate O-acyltransferase | Glycerol-3-phosphate + fa1coa → CoA + 1-isotetradecanoyl-sn-glycerol 3-phosphate | cytosol | 2.3.1.15 | MAP_RS11710 and MAP_RS06400 | -
rxn05454_c0: 15-methyl-hexa-decanoyl-ACP:[acyl-carrier-protein] transferase | CoA + 2 H+ + 15-methyl-hexa-decanoyl-ACP ⇌ fa11coa + ACP | cytosol | 2.3.1.0 | MAP_RS06965 and MAP_RS10145 and MAP_RS11060 and MAP_RS06960 | -
rxn10205_c0: isoheptadecanoyl-glycerol-3-phosphate O-acyltransferase | Glycerol-3-phosphate + fa11coa → CoA + 1-isoheptadecanoyl-sn-glycerol 3-phosphate | cytosol | 2.3.1.15 | MAP_RS11710 and MAP_RS06400 | -
rxn10214_c0: isoheptadecanoyl-1-acylglycerol-3-phosphate O-acyltransferase | fa11coa + 1-isoheptadecanoyl-sn-glycerol 3-phosphate → CoA + H+ + 1,2-diisoheptadecanoyl-sn-glycerol 3-phosphate | cytosol | 2.3.1.51 | MAP_RS01035 and MAP_RS09755 and MAP_RS01030 and MAP_RS01040 and MAP_RS11715 | -
rxn10220_c0: isoheptadecanoyl-phosphatidate cytidylyltransferase | CTP + 1,2-diisoheptadecanoyl-sn-glycerol 3-phosphate ⇌ PPi + H+ + CDP-1,2-diisoheptadecanoylglycerol | cytosol | 2.7.7.41 | MAP_RS15065 | -
rxn10226_c0: isoheptadecanoyl-CDPdiacylglycerol-serine O-phosphatidyltransferase | L-Serine + CDP-1,2-diisoheptadecanoylglycerol → CMP + 2 H+ + Diisoheptadecanoylphosphatidylserine | cytosol | 2.7.8.8 | MAP_RS20155 | -
rxn10232_c0: isoheptadecanoyl-phosphatidylserine decarboxylase | 2 H+ + Diisoheptadecanoylphosphatidylserine ⇌ CO2 + Diisoheptadecanoylphosphatidylethanolamine | cytosol | 4.1.1.65 | MAP_RS20160 | -
rxn10259_c0: isoheptadecanoyl-CDPdiacylglycerol:sn-glycerol-3-phosphate 3-phosphatidyltransferase | Glycerol-3-phosphate + CDP-1,2-diisoheptadecanoylglycerol ⇌ CMP + Diisoheptadecanoylphosphatidylglycerophosphate | cytosol | 2.7.8.5 | MAP_RS07820 and MAP_RS13825 and MAP_RS14620 | -
rxn10265_c0: isoheptadecanoyl-Phosphatidylglycerophosphate phosphohydrolase | H2O + Diisoheptadecanoylphosphatidylglycerophosphate → Phosphate + H+ + Diisoheptadecanoylphosphatidylglycerol | cytosol | 3.1.3.27 | - | -
rxn10337_c0: isoheptadecanoyl-cardiolipin synthase | 2 Diisoheptadecanoylphosphatidylglycerol → Glycerol + Isoheptadecanoylcardiolipin (B. subtilis) | cytosol | - | - | -
rxn10253_c0: isoheptadecanoyl-Diacylglycerol kinase | ADP + 1,2-diisoheptadecanoyl-sn-glycerol 3-phosphate → ATP + 1,2-Diisoheptadecanoyl-sn-glycerol | cytosol | 2.7.1.107 | - | -
rxn10283_c0: isoheptadecanoyl-UDP-glucosyltransferase (monoglucosyl) | UDP-glucose + 1,2-Diisoheptadecanoyl-sn-glycerol → UDP + Monoglucosyl-1,2 diisoheptadecanoylglycerol | cytosol | - | - | -
rxn10274_c0: isoheptadecanoyl-UDP-glucosyltransferase (diglucosyl) | UDP-glucose + Monoglucosyl-1,2 diisoheptadecanoylglycerol → UDP + Diglucosyl-1,2 diisoheptadecanoylglycerol | cytosol | - | - | -
rxn10292_c0: isoheptadecanoyl-lipoteichoic acid synthesis (n=24), linked, unsubstituted | 24 CDPglycerol + Diglucosyl-1,2 diisoheptadecanoylglycerol → 24 CMP + 24 H+ + Isoheptadecanoyllipoteichoic acid (n=24), linked, unsubstituted | cytosol | 2.7.8.12 | - | -
rxn10310_c0: isoheptadecanoyl-lipoteichoic acid synthesis (n=24), linked, N-acetylglucosamine substituted | 24 UDP-N-acetylglucosamine + Isoheptadecanoyllipoteichoic acid (n=24), linked, unsubstituted ⇌ 24 UDP + Isoheptadecanoyllipoteichoic acid (n=24), linked, N-acetyl-D-glucosamine | cytosol | 2.7.8.- | MAP_RS12550 | -
rxn10301_c0: isoheptadecanoyl-lipoteichoic acid synthesis (n=24), linked, glucose substituted | 24 UDP-glucose + Isoheptadecanoyllipoteichoic acid (n=24), linked, unsubstituted ⇌ 24 UDP + Isoheptadecanoyllipoteichoic acid (n=24), linked, glucose substituted | cytosol | 2.4.1.52 | MAP_RS09785 | -
rxn10319_c0: isoheptadecanoyl-lipoteichoic acid synthesis (n=24), unlinked, D-alanine substituted | 24 ATP + 24 D-Alanine + Isoheptadecanoyllipoteichoic acid (n=24), linked, unsubstituted → 24 PPi + 24 AMP + 48 H+ + Isoheptadecanoyllipoteichoic acid (n=24), linked, D-alanine substituted | cytosol | - | - | -
rxn05383_c0: 3-methylbutanoyl-CoA:[acyl-carrier-protein] transferase | Isovaleryl-CoA + ACP ⇌ CoA + H+ + isovaleryl-ACP | cytosol | 2.3.1.0 | MAP_RS11060 and MAP_RS06960 and MAP_RS10145 and MAP_RS06965 | -
rxn05384_c0: 3-methylbutanoyl-ACP:malonyl-[acyl-carrier-protein] C-acyltransferase (decarboxylating) | Malonyl-acyl-carrierprotein- + isovaleryl-ACP → CO2 + ACP + 5-methyl-3-oxo-hexanoyl-ACP | cytosol | 2.3.1.0 | MAP_RS21600 and MAP_RS20655 and MAP_RS10160 and MAP_RS17915 and MAP_RS10155 | -
rxn05385_c0: 5-methyl-3-oxo-hexanoyl-ACP:NADP+ oxidoreductase | NADPH + H+ + 5-methyl-3-oxo-hexanoyl-ACP ⇌ NADP + 5-methyl-3-hydroxy-hexanoyl-ACP | cytosol | 1.1.1.0 | MAP_RS14210 and MAP_RS18455 and MAP_RS03625 and MAP_RS03860 and MAP_RS06150 and MAP_RS17105 and MAP_RS14215 and MAP_RS14695 and MAP_RS06995 and MAP_RS03070 and MAP_RS08605 and MAP_RS12885 and MAP_RS16090 and MAP_RS12280 and MAP_RS18025 and MAP_RS07025 and MAP_RS12205 and MAP_RS21280 and MAP_RS18930 and MAP_RS12895 and MAP_RS07295 | -
rxn05386_c0: 5-methyl-3-hydroxy-hexanoyl-ACP hydro-lyase | 5-methyl-3-hydroxy-hexanoyl-ACP → H2O + 5-methyl-trans-hex-2-enoyl-ACP | cytosol | 4.2.1.0 | - | -
rxn05387_c0: 5-methyl-trans-hex-2-enoyl-ACP:NADP+ oxidoreductase (A-specific) | NADPH + H+ + 5-methyl-trans-hex-2-enoyl-ACP → NADP + 5-methyl-hexanoyl-ACP | cytosol | 1.3.1.0 | MAP_RS15100 and MAP_RS07330 and MAP_RS17975 | -
rxn05388_c0: 5-methyl-hexanoyl-ACP:malonyl-[acyl-carrier-protein] C-acyltransferase (decarboxylating) | Malonyl-acyl-carrierprotein- + 5-methyl-hexanoyl-ACP → CO2 + ACP + 7-methyl-3-oxo-octanoyl-ACP | cytosol | 2.3.1.0 | MAP_RS21600 and MAP_RS20655 and MAP_RS10160 and MAP_RS17915 and MAP_RS10155 | -
rxn05389_c0: 7-methyl-3-oxo-octanoyl-ACP:NADP+ oxidoreductase | NADPH + H+ + 7-methyl-3-oxo-octanoyl-ACP ⇌ NADP + 7-methyl-3-hydroxy-octanoyl-ACP | cytosol | 1.1.1.0 | MAP_RS14210 and MAP_RS18455 and MAP_RS03625 and MAP_RS03860 and MAP_RS06150 and MAP_RS17105 and MAP_RS14215 and MAP_RS14695 and MAP_RS06995 and MAP_RS03070 and MAP_RS12885 and MAP_RS08605 and MAP_RS16090 and MAP_RS12280 and MAP_RS18025 and MAP_RS07025 and MAP_RS12205 and MAP_RS21280 and MAP_RS18930 and MAP_RS12895 and MAP_RS07295 | -
rxn05390_c0: 7-methyl-3-hydroxy-octanoyl-ACP hydro-lyase | 7-methyl-3-hydroxy-octanoyl-ACP → H2O + 7-methyl-trans-oct-2-enoyl-ACP | cytosol | 4.2.1.0 | - | -
rxn05440_c0: 7-methyl-trans-oct-2-enoyl-ACP:NAD+ oxidoreductase (A-specific) | NADH + H+ + 7-methyl-trans-oct-2-enoyl-ACP → NAD + 7-methyl-octanoyl-ACP | cytosol | 1.3.1.0 | MAP_RS06155 | -
rxn05392_c0: 7-methyl-octanoyl-ACP:malonyl-[acyl-carrier-protein] C-acyltransferase (decarboxylating) | Malonyl-acyl-carrierprotein- + 7-methyl-octanoyl-ACP → CO2 + ACP + 9-methyl-3-oxo-decanoyl-ACP | cytosol | 2.3.1.0 | MAP_RS21600 and MAP_RS20655 and MAP_RS10160 and MAP_RS17915 and MAP_RS10155 | -
rxn05393_c0: 9-methyl-3-oxo-decanoyl-ACP:NADP+ oxidoreductase | NADPH + H+ + 9-methyl-3-oxo-decanoyl-ACP ⇌ NADP + 9-methyl-3-hydroxy-decanoyl-ACP | cytosol | 1.1.1.0 | MAP_RS14210 and MAP_RS18455 and MAP_RS03625 and MAP_RS03860 and MAP_RS06150 and MAP_RS17105 and MAP_RS14215 and MAP_RS14695 and MAP_RS06995 and MAP_RS03070 and MAP_RS08605 and MAP_RS12885 and MAP_RS16090 and MAP_RS12280 and MAP_RS18025 and MAP_RS07025 and MAP_RS12205 and MAP_RS21280 and MAP_RS18930 and MAP_RS12895 and MAP_RS07295 | -
rxn05394_c0: 9-methyl-3-hydroxy-decanoyl-ACP hydro-lyase | 9-methyl-3-hydroxy-decanoyl-ACP → H2O + 9-methyl-trans-dec-2-enoyl-ACP | cytosol | 4.2.1.0 | - | -
rxn05441_c0: 9-methyl-trans-dec-2-enoyl-ACP:NAD+ oxidoreductase (A-specific) | NADH + H+ + 9-methyl-trans-dec-2-enoyl-ACP → NAD + 9-methyl-decanoyl-ACP | cytosol | 1.3.1.0 | MAP_RS06155 | -
rxn05396_c0: 9-methyl-decanoyl-ACP:malonyl-[acyl-carrier-protein] C-acyltransferase (decarboxylating) | Malonyl-acyl-carrierprotein- + 9-methyl-decanoyl-ACP → CO2 + ACP + 11-methyl-3-oxo-dodecanoyl-ACP | cytosol | 2.3.1.0 | MAP_RS21600 and MAP_RS20655 and MAP_RS10160 and MAP_RS17915 and MAP_RS10155 | -
rxn05397_c0: 11-methyl-3-oxo-dodecanoyl-ACP:NADP+ oxidoreductase | NADPH + H+ + 11-methyl-3-oxo-dodecanoyl-ACP ⇌ NADP + 11-methyl-3-hydroxy-dodecanoyl-ACP | cytosol | 1.1.1.0 | MAP_RS14210 and MAP_RS18455 and MAP_RS03625 and MAP_RS03860 and MAP_RS06150 and MAP_RS17105 and MAP_RS14215 and MAP_RS14695 and MAP_RS06995 and MAP_RS03070 and MAP_RS08605 and MAP_RS12885 and MAP_RS16090 and MAP_RS12280 and MAP_RS18025 and MAP_RS07025 and MAP_RS12205 and MAP_RS21280 and MAP_RS18930 and MAP_RS12895 and MAP_RS07295 | -
rxn05398_c0: 11-methyl-3-hydroxy-dodecanoyl-ACP hydro-lyase | 11-methyl-3-hydroxy-dodecanoyl-ACP → H2O + 11-methyl-trans-dodec-2-enoyl-ACP | cytosol | 4.2.1.0 | - | -
rxn05442_c0: 11-methyl-trans-dodec-2-enoyl-ACP:NAD+ oxidoreductase (A-specific) | NADH + H+ + 11-methyl-trans-dodec-2-enoyl-ACP → NAD + 11-methyl-dodecanoyl-ACP | cytosol | 1.3.1.0 | MAP_RS06155 | -
rxn05400_c0: 11-methyl-dodecanoyl-ACP:malonyl-[acyl-carrier-protein] C-acyltransferase (decarboxylating) | Malonyl-acyl-carrierprotein- + 11-methyl-dodecanoyl-ACP → CO2 + ACP + 13-methyl-3-oxo-tetra-decanoyl-ACP | cytosol | 2.3.1.0 | MAP_RS21600 and MAP_RS20655 and MAP_RS10160 and MAP_RS17915 and MAP_RS10155 | -
rxn05401_c0: 13-methyl-3-oxo-tetra-decanoyl-ACP:NADP+ oxidoreductase | NADPH + H+ + 13-methyl-3-oxo-tetra-decanoyl-ACP ⇌ NADP + 13-methyl-3-hydroxy-tetra-decanoyl-ACP | cytosol | 1.1.1.0 | MAP_RS14210 and MAP_RS18455 and MAP_RS03625 and MAP_RS03860 and MAP_RS06150 and MAP_RS17105 and MAP_RS14215 and MAP_RS14695 and MAP_RS06995 and MAP_RS03070 and MAP_RS12885 and MAP_RS08605 and MAP_RS16090 and MAP_RS12280 and MAP_RS18025 and MAP_RS07025 and MAP_RS12205 and MAP_RS21280 and MAP_RS18930 and MAP_RS12895 and MAP_RS07295 | -
rxn05402_c0: 13-methyl-3-hydroxy-tetra-decanoyl-ACP hydro-lyase | 13-methyl-3-hydroxy-tetra-decanoyl-ACP → H2O + 13-methyl-trans-tetra-dec-2-enoyl-ACP | cytosol | 4.2.1.0 | - | -
rxn05443_c0: 13-methyl-trans-tetra-dec-2-enoyl-ACP:NAD+ oxidoreductase (A-specific) | NADH + H+ + 13-methyl-trans-tetra-dec-2-enoyl-ACP → NAD + 13-methyl-tetra-decanoyl-ACP | cytosol | 1.3.1.0 | MAP_RS06155 | -
rxn05404_c0: 13-methyl-tetra-decanoyl-ACP:malonyl-[acyl-carrier-protein] C-acyltransferase (decarboxylating) | Malonyl-acyl-carrierprotein- + 13-methyl-tetra-decanoyl-ACP → CO2 + ACP + 15-methyl-3-oxo-hexa-decanoyl-ACP | cytosol | 2.3.1.0 | MAP_RS21600 and MAP_RS20655 and MAP_RS10160 and MAP_RS17915 and MAP_RS10155 | -
rxn05405_c0: 15-methyl-3-oxo-hexa-decanoyl-ACP:NADP+ oxidoreductase | NADPH + H+ + 15-methyl-3-oxo-hexa-decanoyl-ACP ⇌ NADP + 15-methyl-3-hydroxy-hexa-decanoyl-ACP | cytosol | 1.1.1.0 | MAP_RS14210 and MAP_RS18455 and MAP_RS03625 and MAP_RS03860 and MAP_RS06150 and MAP_RS17105 and MAP_RS14215 and MAP_RS14695 and MAP_RS06995 and MAP_RS03070 and MAP_RS12885 and MAP_RS08605 and MAP_RS16090 and MAP_RS12280 and MAP_RS18025 and MAP_RS07025 and MAP_RS12205 and MAP_RS21280 and MAP_RS18930 and MAP_RS12895 and MAP_RS07295 | -
rxn05406_c0: 15-methyl-3-hydroxy-hexa-decanoyl-ACP hydro-lyase | 15-methyl-3-hydroxy-hexa-decanoyl-ACP → H2O + 15-methyl-trans-hexa-dec-2-enoyl-ACP | cytosol | 4.2.1.0 | - | -
rxn05407_c0: 15-methyl-trans-hexa-dec-2-enoyl-ACP:NADP+ oxidoreductase (A-specific) | NADPH + H+ + 15-methyl-trans-hexa-dec-2-enoyl-ACP → NADP + 15-methyl-hexa-decanoyl-ACP | cytosol | 1.3.1.0 | MAP_RS15100 and MAP_RS07330 and MAP_RS17975 | -
rxn05444_c0: 15-methyl-trans-hexa-dec-2-enoyl-ACP:NAD+ oxidoreductase (A-specific) | NADH + H+ + 15-methyl-trans-hexa-dec-2-enoyl-ACP → NAD + 15-methyl-hexa-decanoyl-ACP | cytosol | 1.3.1.0 | MAP_RS06155 | -
rxn05403_c0: 13-methyl-trans-tetra-dec-2-enoyl-ACP:NADP+ oxidoreductase (A-specific) | NADPH + H+ + 13-methyl-trans-tetra-dec-2-enoyl-ACP → NADP + 13-methyl-tetra-decanoyl-ACP | cytosol | 1.3.1.0 | MAP_RS15100 and MAP_RS07330 and MAP_RS17975 | -
rxn05399_c0: 11-methyl-trans-dodec-2-enoyl-ACP:NADP+ oxidoreductase (A-specific) | NADPH + H+ + 11-methyl-trans-dodec-2-enoyl-ACP → NADP + 11-methyl-dodecanoyl-ACP | cytosol | 1.3.1.0 | MAP_RS15100 and MAP_RS07330 and MAP_RS17975 | -
rxn05395_c0: 9-methyl-trans-dec-2-enoyl-ACP:NADP+ oxidoreductase (A-specific) | NADPH + H+ + 9-methyl-trans-dec-2-enoyl-ACP → NADP + 9-methyl-decanoyl-ACP | cytosol | 1.3.1.0 | MAP_RS15100 and MAP_RS07330 and MAP_RS17975 | -
rxn05391_c0: 7-methyl-trans-oct-2-enoyl-ACP:NADP+ oxidoreductase (A-specific) | NADPH + H+ + 7-methyl-trans-oct-2-enoyl-ACP → NADP + 7-methyl-octanoyl-ACP | cytosol | 1.3.1.0 | MAP_RS15100 and MAP_RS07330 and MAP_RS17975 | -
rxn05439_c0: 5-methyl-trans-hex-2-enoyl-ACP:NAD+ oxidoreductase (A-specific) | NADH + H+ + 5-methyl-trans-hex-2-enoyl-ACP → NAD + 5-methyl-hexanoyl-ACP | cytosol | 1.3.1.0 | MAP_RS06155 | -
rxn05410_c0: 4-methyl-3-oxo-pentanoyl-ACP:NADP+ oxidoreductase | NADPH + H+ + 4-methyl-3-oxo-pentanoyl-ACP ⇌ NADP + 4-methyl-3-hydroxy-pentanoyl-ACP | cytosol | 1.1.1.0 | MAP_RS14210 and MAP_RS18455 and MAP_RS03625 and MAP_RS03860 and MAP_RS06150 and MAP_RS17105 and MAP_RS14215 and MAP_RS14695 and MAP_RS06995 and MAP_RS03070 and MAP_RS08605 and MAP_RS12885 and MAP_RS16090 and MAP_RS12280 and MAP_RS18025 and MAP_RS07025 and MAP_RS12205 and MAP_RS21280 and MAP_RS18930 and MAP_RS12895 and MAP_RS07295 | -
rxn05360_c0: 4-methyl-3-oxo-hexanoyl-ACP:NADP+ oxidoreductase | NADPH + H+ + 4-methyl-3-oxo-hexanoyl-ACP ⇌ NADP + 4-methyl-3-hydroxy-hexanoyl-ACP | cytosol | 1.1.1.0 | MAP_RS14210 and MAP_RS18455 and MAP_RS03625 and MAP_RS03860 and MAP_RS06150 and MAP_RS17105 and MAP_RS14215 and MAP_RS14695 and MAP_RS06995 and MAP_RS03070 and MAP_RS12885 and MAP_RS08605 and MAP_RS16090 and MAP_RS12280 and MAP_RS18025 and MAP_RS07025 and MAP_RS12205 and MAP_RS21280 and MAP_RS18930 and MAP_RS12895 and MAP_RS07295 | -
rxn05361_c0: 4-methyl-3-hydroxy-hexanoyl-ACP hydro-lyase | 4-methyl-3-hydroxy-hexanoyl-ACP → H2O + 4-methyl-trans-hex-2-enoyl-ACP | cytosol | 4.2.1.0 | - | -
rxn05362_c0: 4-methyl-trans-hex-2-enoyl-ACP:NADP+ oxidoreductase (A-specific) | NADPH + H+ + 4-methyl-trans-hex-2-enoyl-ACP → NADP + 4-methyl-hexanoyl-ACP | cytosol | 1.3.1.0 | MAP_RS15100 and MAP_RS07330 and MAP_RS17975 | -
rxn05363_c0: 4-methyl-hexanoyl-ACP:malonyl-[acyl-carrier-protein] C-acyltransferase (decarboxylating) | Malonyl-acyl-carrierprotein- + 4-methyl-hexanoyl-ACP → CO2 + ACP + 6-methyl-3-oxo-octanoyl-ACP | cytosol | 2.3.1.0 | MAP_RS21600 and MAP_RS20655 and MAP_RS10160 and MAP_RS17915 and MAP_RS10155 | -
rxn05364_c0: 6-methyl-3-oxo-octanoyl-ACP:NADP+ oxidoreductase | NADPH + H+ + 6-methyl-3-oxo-octanoyl-ACP ⇌ NADP + 6-methyl-3-hydroxy-octanoyl-ACP | cytosol | 1.1.1.0 | MAP_RS14210 and MAP_RS18455 and MAP_RS03625 and MAP_RS03860 and MAP_RS06150 and MAP_RS17105 and MAP_RS14215 and MAP_RS14695 and MAP_RS06995 and MAP_RS03070 and MAP_RS12885 and MAP_RS08605 and MAP_RS16090 and MAP_RS12280 and MAP_RS18025 and MAP_RS07025 and MAP_RS12205 and MAP_RS21280 and MAP_RS18930 and MAP_RS12895 and MAP_RS07295 | -
rxn05365_c0: 6-methyl-3-hydroxy-octanoyl-ACP hydro-lyase | 6-methyl-3-hydroxy-octanoyl-ACP → H2O + 6-methyl-trans-oct-2-enoyl-ACP | cytosol | 4.2.1.0 | - | -
rxn05434_c0: 6-methyl-trans-oct-2-enoyl-ACP:NAD+ oxidoreductase (A-specific) | NADH + H+ + 6-methyl-trans-oct-2-enoyl-ACP → NAD + 6-methyl-octanoyl-ACP | cytosol | 1.3.1.0 | MAP_RS06155 | -
rxn05367_c0: 6-methyl-octanoyl-ACP:malonyl-[acyl-carrier-protein] C-acyltransferase (decarboxylating) | Malonyl-acyl-carrierprotein- + 6-methyl-octanoyl-ACP → CO2 + ACP + 8-methyl-3-oxo-decanoyl-ACP | cytosol | 2.3.1.0 | MAP_RS21600 and MAP_RS20655 and MAP_RS10160 and MAP_RS17915 and MAP_RS10155 | -
rxn05368_c0: 8-methyl-3-oxo-decanoyl-ACP:NADP+ oxidoreductase | NADPH + H+ + 8-methyl-3-oxo-decanoyl-ACP ⇌ NADP + 8-methyl-3-hydroxy-decanoyl-ACP | cytosol | 1.1.1.0 | MAP_RS14210 and MAP_RS18455 and MAP_RS03625 and MAP_RS03860 and MAP_RS06150 and MAP_RS17105 and MAP_RS14215 and MAP_RS14695 and MAP_RS06995 and MAP_RS03070 and MAP_RS12885 and MAP_RS08605 and MAP_RS16090 and MAP_RS12280 and MAP_RS18025 and MAP_RS07025 and MAP_RS12205 and MAP_RS21280 and MAP_RS18930 and MAP_RS12895 and MAP_RS07295 | -
rxn05369_c0: 8-methyl-3-hydroxy-decanoyl-ACP hydro-lyase | 8-methyl-3-hydroxy-decanoyl-ACP → H2O + 8-methyl-trans-dec-2-enoyl-ACP | cytosol | 4.2.1.0 | - | -
rxn05435_c0: 8-methyl-trans-dec-2-enoyl-ACP:NAD+ oxidoreductase (A-specific) | NADH + H+ + 8-methyl-trans-dec-2-enoyl-ACP → NAD + 8-methyl-decanoyl-ACP | cytosol | 1.3.1.0 | MAP_RS06155 | -
rxn05371_c0: 8-methyl-decanoyl-ACP:malonyl-[acyl-carrier-protein] C-acyltransferase (decarboxylating) | Malonyl-acyl-carrierprotein- + 8-methyl-decanoyl-ACP → CO2 + ACP + 10-methyl-3-oxo-dodecanoyl-ACP | cytosol | 2.3.1.0 | MAP_RS21600 and MAP_RS20655 and MAP_RS10160 and MAP_RS17915 and MAP_RS10155 | -
rxn05372_c0: 10-methyl-3-oxo-dodecanoyl-ACP:NADP+ oxidoreductase | NADPH + H+ + 10-methyl-3-oxo-dodecanoyl-ACP ⇌ NADP + 10-methyl-3-hydroxy-dodecanoyl-ACP | cytosol | 1.1.1.0 | MAP_RS14210 and MAP_RS18455 and MAP_RS03625 and MAP_RS03860 and MAP_RS06150 and MAP_RS17105 and MAP_RS14215 and MAP_RS14695 and MAP_RS06995 and MAP_RS03070 and MAP_RS08605 and MAP_RS12885 and MAP_RS16090 and MAP_RS12280 and MAP_RS18025 and MAP_RS07025 and MAP_RS12205 and MAP_RS21280 and MAP_RS18930 and MAP_RS12895 and MAP_RS07295 | -